A KEGG organism pathway
Organism: Agarivorans sp. QJM3NY_29 (Prokaryotes > Bacteria > other Gammaproteobacteria > Agarivorans)
The steps and any description are KEGG's general ones. This genome's genes are matched to them by orthology.
Only part of this genome's gene assignments is listed here.

Reactions
- 10-Formyltetrahydrofolate <=> Tetrahydrofolate. 10-Formyltetrahydrofolate + 1-(5'-Phosphoribosyl)-5-amino-4-imidazolecarboxamide <=> Tetrahydrofolate + 1-(5'-Phosphoribosyl)-5-formamido-4-imidazolecarboxamide (R04560, EC 2.1.2.3). Catalysed by phosphoribosylaminoimidazolecarboxamide formyltransferase / IMP cyclohydrolase: purH (ACRRS0_10400).

Other genes on the map
- lpdA (ACRRS0_11635): dihydrolipoyl dehydrogenase [K00382; EC 1.8.1.4]

The pathway described above: One carbon pool by folate - Agarivorans sp. QJM3NY_29
KEGG pathway agaq00670
Class: Metabolism > Metabolism of cofactors and vitamins
